ER (cumbof/muODE): (S)-propane-1,2-diol degradation
Organism: an organism or community that the file does not name
23 reactions and 7 genes.

1. ATP:acetate phosphotransferase, EC 2.7.2.1
   ATP + Acetate <=> ADP + Acetylphosphate  (cytosol)
   Genes: CP001107_1_1303
   KEGG R00315; MetaNetX MNXR95269

2. Ethanol:NAD+ oxidoreductase, EC 1.1.1.1
   NAD + Ethanol <=> H+ + NADH + Acetaldehyde  (cytosol)
   Genes: CP001107_1_1973 or CP001107_1_86 or CP001107_1_946
   KEGG R00754; MetaNetX MNXR95725

3. propanoyl-CoA:phosphate propanoyltransferase, EC 2.3.1.222
   Phosphate + Propionyl-CoA <=> CoA + Propionyl phosphate  (cytosol)
   Genes: CP001107_1_1255
   KEGG R00921; MetaNetX MNXR102416

4. ATP:propanoate phosphotransferase, EC 2.7.2.15, 2.7.2.1
   ATP + Propionate <=> ADP + Propionyl phosphate  (cytosol)
   Genes: CP001107_1_1303
   KEGG R01353; MetaNetX MNXR106946

5. Glycerol:NAD+ oxidoreductase, EC 1.1.1.21
   NAD + Glycerol <=> H+ + NADH + D-Glyceraldehyde  (cytosol)
   Genes: CP001107_1_1973 or CP001107_1_2208 or CP001107_1_3064 or CP001107_1_86 or CP001107_1_946
   KEGG R01036; MetaNetX MNXR95709

6. ATP:butanoate 1-phosphotransferase, EC 2.7.2.7, 2.7.2.1, 2.7.2.15, 2.7.2.14
   ATP + Butyrate <=> ADP + Butanoylphosphate  (cytosol)
   KEGG R01688; MetaNetX MNXR107122

7. Retinol:NAD+ oxidoreductase, EC 1.1.1.1
   NAD + Retinol <=> H+ + NADH + Retinal  (cytosol)
   Genes: CP001107_1_1973 or CP001107_1_86 or CP001107_1_946
   KEGG R02124; MetaNetX MNXR103439

8. (R)-Mevalonate:NAD+ oxidoreductase, EC 1.1.1.1
   NADH + Mevaldate => NAD + Mevalonic acid  (cytosol)
   Genes: CP001107_1_1973 or CP001107_1_86 or CP001107_1_946
   KEGG R02246; MetaNetX MNXR107403

9. Propane-1,3-diol:NAD+ 1-oxidoreductase, EC 1.1.1.1
   H+ + NADH + Propanal <=> NAD + Optal  (cytosol)
   Genes: CP001107_1_1973 or CP001107_1_86 or CP001107_1_946
   KEGG R02377; MetaNetX MNXR95727

10. Phenylethylalcohol:NAD+ oxidoreductase, EC 1.1.1.1
   NAD + 2-phenylethanol <=> H+ + NADH + alpha-Tolualdehyde  (cytosol)
   Genes: CP001107_1_1973 or CP001107_1_86 or CP001107_1_946
   KEGG R02611; MetaNetX MNXR95722

11. ATP:branched-chain-fatty-acid 1-phosphotransferase, EC 2.7.2.7, 2.7.2.1, 2.7.2.15, 2.7.2.14
   H+ + ATP + Isobutyrate <=> ADP + 2-Methylpropionyl phosphate  (cytosol)
   KEGG R04002; MetaNetX MNXR108581

12. 4-Hydroxyphenylethanol:NAD+ oxidoreductase, EC 1.1.1.1
   NAD + Tyrosol <=> H+ + NADH + 4-Hydroxyphenylacetaldehyde  (cytosol)
   Genes: CP001107_1_1973 or CP001107_1_86 or CP001107_1_946
   KEGG R04304; MetaNetX MNXR108795

13. rxn03282, EC 1.1.1.1
   NAD + 5beta-Cholestane-3alpha,7alpha,26-triol <=> H+ + NADH + 3alpha,7alpha-Dihydroxy-5beta-cholestan-26-al  (cytosol)
   Genes: CP001107_1_1973 or CP001107_1_86 or CP001107_1_946
   KEGG R04805; MetaNetX MNXR109129

14. 3,4-Dihydroxyphenylethyleneglycol:NAD+ oxidoreductase, EC 1.1.1.1
   NAD + 3,4-Dihydroxyphenylethyleneglycol <=> H+ + NADH + 3,4-Dihydroxymandelaldehyde  (cytosol)
   Genes: CP001107_1_1973 or CP001107_1_86 or CP001107_1_946
   KEGG R04880; MetaNetX MNXR94833

15. 3-Methylbutanol:NAD(P) oxidoreductase, EC 1.1.1.1
   NAD + Isoamyl alcohol <=> H+ + NADH + 3-Methylbutanal  (cytosol)
   Genes: CP001107_1_1973 or CP001107_1_86 or CP001107_1_946
   MetaNetX MNXR95720

16. 1-hydroxymethylnaphthalene:NAD+ oxidoreductase, EC 1.1.1.1
   NAD + 1-Naphthalenemethanol <=> H+ + NADH + 1-Naphthaldehyde  (cytosol)
   Genes: CP001107_1_1973 or CP001107_1_86 or CP001107_1_946
   KEGG R06917; MetaNetX MNXR110642

17. (2-naphthyl)methanol:NAD+ oxidoreductase, EC 1.1.1.1
   NAD + (2-Naphthyl)methanol <=> H+ + NADH + 2-Naphthaldehyde  (cytosol)
   Genes: CP001107_1_1973 or CP001107_1_86 or CP001107_1_946
   KEGG R06927; MetaNetX MNXR110652

18. Trichloroethanol:NAD+ oxidoreductase, EC 1.1.1.1
   H+ + NADH + Chloral hydrate => H2O + NAD + Trichloroethanol  (cytosol)
   Genes: CP001107_1_1973 or CP001107_1_86 or CP001107_1_946
   KEGG R07105; MetaNetX MNXR110813

19. alcophosphamide:NAD+ oxidoreductase, EC 1.1.1.1
   H+ + NADH + Aldophosphamide <=> NAD + Alcophosphamide  (cytosol)
   Genes: CP001107_1_1973 or CP001107_1_86 or CP001107_1_946
   KEGG R08281; MetaNetX MNXR111836

20. 2-phenyl-1,3-propanediol monocarbamate:NAD+ oxidoreductase, EC 1.1.1.1
   NAD + 2-Phenyl-1,3-propanediol monocarbamate <=> H+ + NADH + 3-Carbamoyl-2-phenylpropionaldehyde  (cytosol)
   Genes: CP001107_1_1973 or CP001107_1_86 or CP001107_1_946
   KEGG R08306; MetaNetX MNXR111858

21. 4-hydroxy-5-phenyltetrahydro-1,3-oxazin-2-one:NAD+ oxidoreductase, EC 1.1.1.1
   NAD + 4-Hydroxy-5-phenyltetrahydro-1,3-oxazin-2-one <=> H+ + NADH + 5-Phenyl-1,3-oxazinane-2,4-dione  (cytosol)
   Genes: CP001107_1_1973 or CP001107_1_86 or CP001107_1_946
   KEGG R08310; MetaNetX MNXR111862

22. trans-3-Chloro-2-propene-1-ol:NAD+ oxidoreductase, EC 1.1.1.1
   NAD + trans-3-Chloro-2-propene-1-ol <=> H+ + NADH + 3-Chloroallyl aldehyde  (cytosol)
   Genes: CP001107_1_1973 or CP001107_1_86 or CP001107_1_946
   KEGG R05233; MetaNetX MNXR109409

23. cis-3-Chloro-2-propene-1-ol:NAD+ oxidoreductase, EC 1.1.1.1
   NAD + cis-3-Chloro-2-propene-1-ol <=> H+ + NADH + cis-3-Chloroallyl aldehyde  (cytosol)
   Genes: CP001107_1_1973 or CP001107_1_86 or CP001107_1_946
   KEGG R05234; MetaNetX MNXR109410